One subsystem of C_bolteae (behzadk/ParaGEM), a genome-scale metabolic model of an organism or community that the file does not name: 3 reactions and 5 genes.
The model file names no subsystems; reactions are grouped by the subsystem or pathway that their identifiers have in BiGG, VMH, KEGG or MetaCyc, so a group may be only a fragment of its pathway.

- ATP + Butyrate (n-C4:0) -> ADP + Butanoyl phosphate in the cytosol. Butyrate kinase (EC 2.7.2.7), encoded by EDP12807_1 or EDP13703_1.
- Butanoyl-CoA + Phosphate <-> CoA + Butanoyl phosphate in the cytosol. Phosphate butyryltransferase (EC 2.3.1.19), encoded by EDP12809_1 or EDP13702_1 or EDP18593_1.
- CO2 + H2O <-> H+ + Bicarbonate in the cytosol. HCO3 equilibration reaction (EC 4.2.1.1), spontaneous (no gene).

Subsystem: Butanoate metabolism